Pathway: Fatty acid metabolism - Zhouia spongiae
KEGG pathway zsp01212
Organism: Zhouia spongiae (Prokaryotes > Bacteria > Bacteroidota > Zhouia)
The steps and any description are KEGG's general ones. This genome's genes are matched to them by orthology.
Class: Pathway map

Fatty acid biosynthesis, elongation (module M00083, complete in this genome)
(1) Acetyl-[acyl-carrier protein] + Malonyl-[acyl-carrier protein] => Acetoacetyl-[acp]. Acetyl-[acyl-carrier protein] + Malonyl-[acyl-carrier protein] <=> Acetoacetyl-[acp] + CO2 + Acyl-carrier protein (R04355, EC 2.3.1.179). Catalysed by 3-oxoacyl-[acyl-carrier-protein] synthase II: fabF (MQE36_06240).
(2) Acetoacetyl-[acp] => (3R)-3-Hydroxybutanoyl-[acyl-carrier protein]. (3R)-3-Hydroxybutanoyl-[acyl-carrier protein] + NADP+ <=> Acetoacetyl-[acp] + NADPH + H+ (R04533, EC 1.1.1.100). Catalysed by 3-oxoacyl-[acyl-carrier protein] reductase: fabG (MQE36_13040).
(3) (3R)-3-Hydroxybutanoyl-[acyl-carrier protein] => But-2-enoyl-[acyl-carrier protein]. (3R)-3-Hydroxybutanoyl-[acyl-carrier protein] <=> But-2-enoyl-[acyl-carrier protein] + H2O (R04428, EC 4.2.1.59). Catalysed by UDP-3-O-[3-hydroxymyristoyl] N-acetylglucosamine deacetylase / 3-hydroxyacyl-[acyl-carrier-protein] dehydratase: MQE36_13760.
(4) But-2-enoyl-[acyl-carrier protein] => Butyryl-[acp]. Butyryl-[acp] + NAD+ <=> But-2-enoyl-[acyl-carrier protein] + NADH + H+ (R04429, EC 1.3.1.9). Catalysed by enoyl-[acyl-carrier protein] reductase I: MQE36_14185; enoyl-[acyl-carrier protein] reductase / trans-2-enoyl-CoA reductase (NAD+): MQE36_03510; enoyl-[acyl-carrier protein] reductase II: MQE36_00485. Alternatively: Butyryl-[acp] + NADP+ <=> But-2-enoyl-[acyl-carrier protein] + NADPH + H+ (R04430, EC 1.3.1.10). Catalysed by enoyl-[acyl-carrier protein] reductase I: MQE36_14185.
(5) Butyryl-[acp] + Malonyl-[acyl-carrier protein] => 3-Oxohexanoyl-[acp]. Butyryl-[acp] + Malonyl-[acyl-carrier protein] <=> 3-Oxohexanoyl-[acp] + CO2 + Acyl-carrier protein (R04952, EC 2.3.1.179). Catalysed by 3-oxoacyl-[acyl-carrier-protein] synthase II: fabF.
(6) 3-Oxohexanoyl-[acp] => (3R)-3-Hydroxyhexanoyl-[acyl-carrier protein]. (3R)-3-Hydroxyhexanoyl-[acyl-carrier protein] + NADP+ <=> 3-Oxohexanoyl-[acp] + NADPH + H+ (R04953, EC 1.1.1.100). Catalysed by 3-oxoacyl-[acyl-carrier protein] reductase: fabG.
(7) (3R)-3-Hydroxyhexanoyl-[acyl-carrier protein] => trans-Hex-2-enoyl-[acp]. (3R)-3-Hydroxyhexanoyl-[acyl-carrier protein] <=> trans-Hex-2-enoyl-[acp] + H2O (R04954, EC 4.2.1.59). Catalysed by UDP-3-O-[3-hydroxymyristoyl] N-acetylglucosamine deacetylase / 3-hydroxyacyl-[acyl-carrier-protein] dehydratase: MQE36_13760.
(8) trans-Hex-2-enoyl-[acp] => Hexanoyl-[acp]. Hexanoyl-[acp] + NAD+ <=> trans-Hex-2-enoyl-[acp] + NADH + H+ (R04955, EC 1.3.1.9). Catalysed by enoyl-[acyl-carrier protein] reductase I: MQE36_14185; enoyl-[acyl-carrier protein] reductase / trans-2-enoyl-CoA reductase (NAD+): MQE36_03510; enoyl-[acyl-carrier protein] reductase II: MQE36_00485. Alternatively: Hexanoyl-[acp] + NADP+ <=> trans-Hex-2-enoyl-[acp] + NADPH + H+ (R04956, EC 1.3.1.10). Catalysed by enoyl-[acyl-carrier protein] reductase I: MQE36_14185.
(9) Hexanoyl-[acp] + Malonyl-[acyl-carrier protein] => 3-Oxooctanoyl-[acp]. Hexanoyl-[acp] + Malonyl-[acyl-carrier protein] <=> 3-Oxooctanoyl-[acp] + CO2 + Acyl-carrier protein (R04957, EC 2.3.1.179). Catalysed by 3-oxoacyl-[acyl-carrier-protein] synthase II: fabF.
(10) 3-Oxooctanoyl-[acp] => (3R)-3-Hydroxyoctanoyl-[acyl-carrier protein]. (3R)-3-Hydroxyoctanoyl-[acyl-carrier protein] + NADP+ <=> 3-Oxooctanoyl-[acp] + NADPH + H+ (R04536, EC 1.1.1.100). Catalysed by 3-oxoacyl-[acyl-carrier protein] reductase: fabG.
(11) (3R)-3-Hydroxyoctanoyl-[acyl-carrier protein] => trans-Oct-2-enoyl-[acp]. (3R)-3-Hydroxyoctanoyl-[acyl-carrier protein] <=> trans-Oct-2-enoyl-[acp] + H2O (R04537, EC 4.2.1.59). Catalysed by UDP-3-O-[3-hydroxymyristoyl] N-acetylglucosamine deacetylase / 3-hydroxyacyl-[acyl-carrier-protein] dehydratase: MQE36_13760.
(12) trans-Oct-2-enoyl-[acp] => Octanoyl-[acp]. Octanoyl-[acp] + NAD+ <=> trans-Oct-2-enoyl-[acp] + NADH + H+ (R04958, EC 1.3.1.9). Catalysed by enoyl-[acyl-carrier protein] reductase I: MQE36_14185; enoyl-[acyl-carrier protein] reductase / trans-2-enoyl-CoA reductase (NAD+): MQE36_03510; enoyl-[acyl-carrier protein] reductase II: MQE36_00485. Alternatively: Octanoyl-[acp] + NADP+ <=> trans-Oct-2-enoyl-[acp] + NADPH + H+ (R04959, EC 1.3.1.10). Catalysed by enoyl-[acyl-carrier protein] reductase I: MQE36_14185.
(13) Octanoyl-[acp] + Malonyl-[acyl-carrier protein] => 3-Oxodecanoyl-[acp]. Octanoyl-[acp] + Malonyl-[acyl-carrier protein] <=> 3-Oxodecanoyl-[acp] + CO2 + Acyl-carrier protein (R04960, EC 2.3.1.179). Catalysed by 3-oxoacyl-[acyl-carrier-protein] synthase II: fabF.
(14) 3-Oxodecanoyl-[acp] => (3R)-3-Hydroxydecanoyl-[acyl-carrier protein]. (3R)-3-Hydroxydecanoyl-[acyl-carrier protein] + NADP+ <=> 3-Oxodecanoyl-[acp] + NADPH (R04534, EC 1.1.1.100). Catalysed by 3-oxoacyl-[acyl-carrier protein] reductase: fabG.
(15) (3R)-3-Hydroxydecanoyl-[acyl-carrier protein] => trans-Dec-2-enoyl-[acp]. (3R)-3-Hydroxydecanoyl-[acyl-carrier protein] <=> trans-Dec-2-enoyl-[acp] + H2O (R04535, EC 4.2.1.59). Catalysed by UDP-3-O-[3-hydroxymyristoyl] N-acetylglucosamine deacetylase / 3-hydroxyacyl-[acyl-carrier-protein] dehydratase: MQE36_13760.
(16) trans-Dec-2-enoyl-[acp] => Decanoyl-[acp]. Decanoyl-[acp] + NAD+ <=> trans-Dec-2-enoyl-[acp] + NADH + H+ (R04961, EC 1.3.1.9). Catalysed by enoyl-[acyl-carrier protein] reductase I: MQE36_14185; enoyl-[acyl-carrier protein] reductase / trans-2-enoyl-CoA reductase (NAD+): MQE36_03510; enoyl-[acyl-carrier protein] reductase II: MQE36_00485. Alternatively: Decanoyl-[acp] + NADP+ <=> trans-Dec-2-enoyl-[acp] + NADPH + H+ (R04962, EC 1.3.1.10). Catalysed by enoyl-[acyl-carrier protein] reductase I: MQE36_14185.
(17) Decanoyl-[acp] + Malonyl-[acyl-carrier protein] => 3-Oxododecanoyl-[acp]. Decanoyl-[acp] + Malonyl-[acyl-carrier protein] <=> 3-Oxododecanoyl-[acp] + CO2 + Acyl-carrier protein (R04963, EC 2.3.1.179). Catalysed by 3-oxoacyl-[acyl-carrier-protein] synthase II: fabF.
(18) 3-Oxododecanoyl-[acp] => (3R)-3-Hydroxydodecanoyl-[acyl-carrier protein]. (3R)-3-Hydroxydodecanoyl-[acyl-carrier protein] + NADP+ <=> 3-Oxododecanoyl-[acp] + NADPH + H+ (R04964, EC 1.1.1.100). Catalysed by 3-oxoacyl-[acyl-carrier protein] reductase: fabG.
(19) (3R)-3-Hydroxydodecanoyl-[acyl-carrier protein] => trans-Dodec-2-enoyl-[acp]. (3R)-3-Hydroxydodecanoyl-[acyl-carrier protein] <=> trans-Dodec-2-enoyl-[acp] + H2O (R04965, EC 4.2.1.59). Catalysed by UDP-3-O-[3-hydroxymyristoyl] N-acetylglucosamine deacetylase / 3-hydroxyacyl-[acyl-carrier-protein] dehydratase: MQE36_13760.
(20) trans-Dodec-2-enoyl-[acp] => Dodecanoyl-[acyl-carrier protein]. Dodecanoyl-[acyl-carrier protein] + NAD+ <=> trans-Dodec-2-enoyl-[acp] + NADH + H+ (R04724, EC 1.3.1.9). Catalysed by enoyl-[acyl-carrier protein] reductase I: MQE36_14185; enoyl-[acyl-carrier protein] reductase / trans-2-enoyl-CoA reductase (NAD+): MQE36_03510; enoyl-[acyl-carrier protein] reductase II: MQE36_00485. Alternatively: Dodecanoyl-[acyl-carrier protein] + NADP+ <=> trans-Dodec-2-enoyl-[acp] + NADPH + H+ (R04725, EC 1.3.1.10). Catalysed by enoyl-[acyl-carrier protein] reductase I: MQE36_14185.
(21) Dodecanoyl-[acyl-carrier protein] + Malonyl-[acyl-carrier protein] => 3-Oxotetradecanoyl-[acp]. Dodecanoyl-[acyl-carrier protein] + Malonyl-[acyl-carrier protein] <=> 3-Oxotetradecanoyl-[acp] + CO2 + Acyl-carrier protein (R04726, EC 2.3.1.179). Catalysed by 3-oxoacyl-[acyl-carrier-protein] synthase II: fabF.
(22) 3-Oxotetradecanoyl-[acp] => (3R)-3-Hydroxytetradecanoyl-[acyl-carrier protein]. (3R)-3-Hydroxytetradecanoyl-[acyl-carrier protein] + NADP+ <=> 3-Oxotetradecanoyl-[acp] + NADPH + H+ (R04566, EC 1.1.1.100). Catalysed by 3-oxoacyl-[acyl-carrier protein] reductase: fabG.
(23) (3R)-3-Hydroxytetradecanoyl-[acyl-carrier protein] => trans-Tetradec-2-enoyl-[acp]. (3R)-3-Hydroxytetradecanoyl-[acyl-carrier protein] <=> trans-Tetradec-2-enoyl-[acp] + H2O (R04568, EC 4.2.1.59). Catalysed by UDP-3-O-[3-hydroxymyristoyl] N-acetylglucosamine deacetylase / 3-hydroxyacyl-[acyl-carrier-protein] dehydratase: MQE36_13760.
(24) trans-Tetradec-2-enoyl-[acp] => Tetradecanoyl-[acp]. Tetradecanoyl-[acp] + NAD+ <=> trans-Tetradec-2-enoyl-[acp] + NADH + H+ (R04966, EC 1.3.1.9). Catalysed by enoyl-[acyl-carrier protein] reductase I: MQE36_14185; enoyl-[acyl-carrier protein] reductase / trans-2-enoyl-CoA reductase (NAD+): MQE36_03510; enoyl-[acyl-carrier protein] reductase II: MQE36_00485. Alternatively: Tetradecanoyl-[acp] + NADP+ <=> trans-Tetradec-2-enoyl-[acp] + NADPH + H+ (R04967, EC 1.3.1.10). Catalysed by enoyl-[acyl-carrier protein] reductase I: MQE36_14185.
(25) Tetradecanoyl-[acp] + Malonyl-[acyl-carrier protein] => 3-Oxohexadecanoyl-[acp]. Tetradecanoyl-[acp] + Malonyl-[acyl-carrier protein] <=> 3-Oxohexadecanoyl-[acp] + CO2 + Acyl-carrier protein (R04968, EC 2.3.1.179). Catalysed by 3-oxoacyl-[acyl-carrier-protein] synthase II: fabF.
(26) 3-Oxohexadecanoyl-[acp] => (3R)-3-Hydroxypalmitoyl-[acyl-carrier protein]. (3R)-3-Hydroxypalmitoyl-[acyl-carrier protein] + NADP+ <=> 3-Oxohexadecanoyl-[acp] + NADPH + H+ (R04543, EC 1.1.1.100). Catalysed by 3-oxoacyl-[acyl-carrier protein] reductase: fabG.
(27) (3R)-3-Hydroxypalmitoyl-[acyl-carrier protein] => trans-Hexadec-2-enoyl-[acp]. (3R)-3-Hydroxypalmitoyl-[acyl-carrier protein] <=> trans-Hexadec-2-enoyl-[acp] + H2O (R04544, EC 4.2.1.59). Catalysed by UDP-3-O-[3-hydroxymyristoyl] N-acetylglucosamine deacetylase / 3-hydroxyacyl-[acyl-carrier-protein] dehydratase: MQE36_13760.
(28) trans-Hexadec-2-enoyl-[acp] => Hexadecanoyl-[acp]. Hexadecanoyl-[acp] + NAD+ <=> trans-Hexadec-2-enoyl-[acp] + NADH + H+ (R04969, EC 1.3.1.9). Catalysed by enoyl-[acyl-carrier protein] reductase I: MQE36_14185; enoyl-[acyl-carrier protein] reductase / trans-2-enoyl-CoA reductase (NAD+): MQE36_03510; enoyl-[acyl-carrier protein] reductase II: MQE36_00485. Alternatively: Hexadecanoyl-[acp] + NADP+ <=> trans-Hexadec-2-enoyl-[acp] + NADPH + H+ (R04970, EC 1.3.1.10). Catalysed by enoyl-[acyl-carrier protein] reductase I: MQE36_14185.

Fatty acid biosynthesis, initiation (module M00082, complete in this genome)
(1) Acetyl-CoA => Malonyl-CoA. ATP + Acetyl-CoA + HCO3- <=> ADP + Orthophosphate + Malonyl-CoA (R00742, EC 6.4.1.2). Catalysed by acetyl-CoA carboxylase, biotin carboxylase subunit: accC (MQE36_05615); acetyl-CoA carboxylase carboxyl transferase subunit alpha: MQE36_10100; acetyl-CoA carboxylase carboxyl transferase subunit beta: accD (MQE36_09435); acetyl-CoA carboxylase biotin carboxyl carrier protein: accB (MQE36_05610).
(2) Malonyl-CoA => Malonyl-[acyl-carrier protein]. Malonyl-CoA + Acyl-carrier protein <=> CoA + Malonyl-[acyl-carrier protein] (R01626, EC 2.3.1.39). Catalysed by [acyl-carrier-protein] S-malonyltransferase: fabD (MQE36_02555).
(3) From the substrate of step 1: Acetyl-CoA => Acetyl-[acyl-carrier protein]. Reaction R01624. No gene is listed for this step.
(4) Acetyl-[acyl-carrier protein] + Malonyl-[acyl-carrier protein] => Acetoacetyl-[acp]. Reaction R04355 (fabF), as in step 1 of module M00083.
* Alternative to steps 3-4: Acetyl-CoA + Malonyl-[acyl-carrier protein] => Acetoacetyl-[acp]. Acetyl-CoA + Malonyl-[acyl-carrier protein] <=> Acetoacetyl-[acp] + CoA + CO2 (R10707, EC 2.3.1.180). Catalysed by 3-oxoacyl-[acyl-carrier-protein] synthase III: MQE36_00765, MQE36_05605, MQE36_08550.

Further reactions
* (S)-3-Hydroxyhexadecanoyl-CoA <=> 3-Oxopalmitoyl-CoA. (S)-3-Hydroxyhexadecanoyl-CoA + NAD+ <=> 3-Oxopalmitoyl-CoA + NADH + H+ (R04737, EC 1.1.1.35). Catalysed by 3-hydroxyacyl-CoA dehydrogenase: MQE36_11160.
* 3-Oxopalmitoyl-CoA <=> Tetradecanoyl-CoA + Acetyl-CoA. Tetradecanoyl-CoA + Acetyl-CoA <=> CoA + 3-Oxopalmitoyl-CoA (R03991, EC 2.3.1.16). Catalysed by acetyl-CoA acyltransferase: MQE36_11155.
* (S)-3-Hydroxytetradecanoyl-CoA <=> 3-Oxotetradecanoyl-CoA. (S)-3-Hydroxytetradecanoyl-CoA + NAD+ <=> 3-Oxotetradecanoyl-CoA + NADH (R04739, EC 1.1.1.35). Catalysed by 3-hydroxyacyl-CoA dehydrogenase: MQE36_11160.
* 3-Oxotetradecanoyl-CoA <=> Lauroyl-CoA + Acetyl-CoA. Lauroyl-CoA + Acetyl-CoA <=> CoA + 3-Oxotetradecanoyl-CoA (R03858, EC 2.3.1.16). Catalysed by acetyl-CoA acyltransferase: MQE36_11155.
* (S)-3-Hydroxydodecanoyl-CoA <=> 3-Oxododecanoyl-CoA. (S)-3-Hydroxydodecanoyl-CoA + NAD+ <=> 3-Oxododecanoyl-CoA + NADH + H+ (R04741, EC 1.1.1.35). Catalysed by 3-hydroxyacyl-CoA dehydrogenase: MQE36_11160.
* 3-Oxododecanoyl-CoA <=> Decanoyl-CoA + Acetyl-CoA. Decanoyl-CoA + Acetyl-CoA <=> CoA + 3-Oxododecanoyl-CoA (R04742, EC 2.3.1.16). Catalysed by acetyl-CoA acyltransferase: MQE36_11155.
* (S)-Hydroxydecanoyl-CoA <=> 3-Oxodecanoyl-CoA. (S)-Hydroxydecanoyl-CoA + NAD+ <=> 3-Oxodecanoyl-CoA + NADH + H+ (R04743, EC 1.1.1.35). Catalysed by 3-hydroxyacyl-CoA dehydrogenase: MQE36_11160.
* 3-Oxodecanoyl-CoA <=> Octanoyl-CoA + Acetyl-CoA. Octanoyl-CoA + Acetyl-CoA <=> CoA + 3-Oxodecanoyl-CoA (R03778, EC 2.3.1.16). Catalysed by acetyl-CoA acyltransferase: MQE36_11155.
* (S)-3-Hydroxyoctanoyl-CoA <=> 3-Oxooctanoyl-CoA. (S)-3-Hydroxyoctanoyl-CoA + NAD+ <=> 3-Oxooctanoyl-CoA + NADH + H+ (R04745, EC 1.1.1.35). Catalysed by 3-hydroxyacyl-CoA dehydrogenase: MQE36_11160.
* 3-Oxooctanoyl-CoA <=> Hexanoyl-CoA + Acetyl-CoA. Hexanoyl-CoA + Acetyl-CoA <=> CoA + 3-Oxooctanoyl-CoA (R04747, EC 2.3.1.16). Catalysed by acetyl-CoA acyltransferase: MQE36_11155.
* Hexanoyl-CoA => trans-Hex-2-enoyl-CoA. Hexanoyl-CoA + FAD <=> trans-Hex-2-enoyl-CoA + FADH2 (R04751, EC 1.3.8.1). Catalysed by butyryl-CoA dehydrogenase: MQE36_01025.
* (S)-Hydroxyhexanoyl-CoA <=> 3-Oxohexanoyl-CoA. (S)-Hydroxyhexanoyl-CoA + NAD+ <=> 3-Oxohexanoyl-CoA + NADH + H+ (R04748, EC 1.1.1.35). Catalysed by 3-hydroxyacyl-CoA dehydrogenase: MQE36_11160.
* 3-Oxohexanoyl-CoA <=> Butanoyl-CoA + Acetyl-CoA. Acetyl-CoA + Butanoyl-CoA <=> CoA + 3-Oxohexanoyl-CoA (R01177, EC 2.3.1.16, 2.3.1.9). Catalysed by acetyl-CoA C-acetyltransferase: MQE36_16300; acetyl-CoA acyltransferase: MQE36_11155.
* Butanoyl-CoA <=> Crotonoyl-CoA. Butanoyl-CoA + FAD <=> FADH2 + Crotonoyl-CoA (R01175, EC 1.3.8.1). Catalysed by butyryl-CoA dehydrogenase: MQE36_01025.
* (S)-3-Hydroxybutanoyl-CoA <=> Acetoacetyl-CoA. (S)-3-Hydroxybutanoyl-CoA + NAD+ <=> Acetoacetyl-CoA + NADH + H+ (R01975, EC 1.1.1.35). Catalysed by 3-hydroxyacyl-CoA dehydrogenase: MQE36_11160.
* Acetoacetyl-CoA <=> Acetyl-CoA. 2 Acetyl-CoA <=> CoA + Acetoacetyl-CoA (R00238, EC 2.3.1.16, 2.3.1.9). Catalysed by acetyl-CoA C-acetyltransferase: MQE36_16300; acetyl-CoA acyltransferase: MQE36_11155.
* Hexadecanoic acid => Palmitoyl-CoA. ATP + Hexadecanoic acid + CoA <=> AMP + Palmitoyl-CoA + Diphosphate (R01280, EC 6.2.1.3). Catalysed by long-chain-fatty-acid---CoA ligase: MQE36_11170.
* Hexadecanoyl-[acp] => 3-Oxostearoyl-[acp]. Hexadecanoyl-[acp] + Malonyl-[acyl-carrier protein] <=> 3-Oxostearoyl-[acp] + Acyl-carrier protein + CO2 (R07762, EC 2.3.1.179). Catalysed by 3-oxoacyl-[acyl-carrier-protein] synthase II: fabF.
* 3-Oxostearoyl-[acp] => (3R)-3-Hydroxyoctadecanoyl-[acyl-carrier protein]. 3-Oxostearoyl-[acp] + NADPH + H+ <=> (3R)-3-Hydroxyoctadecanoyl-[acyl-carrier protein] + NADP+ (R07763, EC 1.1.1.100). Catalysed by 3-oxoacyl-[acyl-carrier protein] reductase: fabG.
* (2E)-Octadecenoyl-[acp] => Octadecanoyl-[acyl-carrier protein]. (2E)-Octadecenoyl-[acp] + NADH + H+ <=> Octadecanoyl-[acyl-carrier protein] + NAD+ (R07765, EC 1.3.1.9). Catalysed by enoyl-[acyl-carrier protein] reductase I: MQE36_14185; enoyl-[acyl-carrier protein] reductase II: MQE36_00485.

Modules complete in this genome
* beta-Oxidation, acyl-CoA synthesis (M00086)
* Fatty acid biosynthesis, initiation (M00082)
* Fatty acid biosynthesis, elongation (M00083)
